One subsystem of Path2Models BMID000000141334, a genome-scale metabolic model of Fusobacterium nucleatum subsp. nucleatum (strain ATCC 25586 / CIP 101130 / JCM 8532 / LMG 13131): 5 reactions and 8 genes.
The model assigns no subsystems; reactions are grouped by the KEGG pathway of their KEGG reaction, so a group may be only a fragment of its pathway. Arrows are two-way because the pipeline did not curate directions.

1. ATP:D-glucose 6-phosphotransferase, EC 2.7.1.1, 2.7.1.2
   H(+) + beta-D-glucose 6-phosphate(2-) + ADP <-> ATP + D-glucopyranose  (intracellular)
   Genes: FN1164

2. dTDP-6-deoxy-L-talose:NADP+ 4-oxidoreductase, EC 1.1.1.133, 1.1.1.134
   H(+) + dTDP-4-dehydro-6-deoxy-L-mannose(2-) + NADPH <-> NADP(+) + dTDP-6-deoxy-beta-L-mannose  (intracellular)
   Genes: FN1685 or FN1698 or FN1847

3. dTDP-4-dehydro-6-deoxy-D-glucose 3,5-epimerase, EC 5.1.3.13
   dTDP-4-dehydro-6-deoxy-L-mannose(2-) <-> dTDP-4-dehydro-6-deoxy-alpha-D-glucose  (intracellular)
   Genes: FN1699 or FN1847

4. dTDPglucose 4,6-hydro-lyase, EC 4.2.1.46
   H2O + dTDP-4-dehydro-6-deoxy-alpha-D-glucose <-> dTDP-alpha-D-glucose  (intracellular)
   Genes: FN1299 or FN1667

5. alpha-D-Glucose 1-phosphate 1,6-phosphomutase, EC 5.4.2.2, 5.4.2.5
   beta-D-glucose 6-phosphate(2-) <-> alpha-D-glucose 1-phosphate(2-)  (intracellular)
   Genes: FN0559

Subsystem: Streptomycin biosynthesis